# Cardiolipin Biosynthesis CL(12:0/12:0/22:1(11Z)/24:0) (PW006098)

Organism: Saccharomyces cerevisiae S288C
Source: YMDB

## Proteins
Probable 1-acyl-sn-glycerol-3-phosphate acyltransferase (SLC1, YDL052C, P33333); Glycerol-3-phosphate O-acyltransferase 1 (GPT1, YBL011W, P32784); Glycerol-3-phosphate O-acyltransferase 2 (GPT2, YKR067W, P36148); Lysophospholipid acyltransferase (ALE1, YOR175C, Q08548); CDP-diacylglycerol--glycerol-3-phosphate 3-phosphatidyltransferase (PGS1, YCL004W, P25578); Phosphatidate cytidylyltransferase (CDS1, YBR029C, P38221); Cardiolipin synthase (CRD1, YDL142C, Q07560); Lipase 5 (TGL5, YOR081C, Q12043); Lipase 4 (TGL4, YKR089C, P36165); Phosphatidylglycerophosphatase GEP4, mitochondrial (GEP4, YHR100C, P38812); Taz1p (N1NWI7); Cld1p (N1P9W4); Mitochondrial distribution and morphology protein 35 (MDM35, YKL053C-A, O60200); Mitochondrial distribution and morphology protein 10 (MDM10, YAL010C, P18409); Maintenance of mitochondrial morphology protein 1 (MMM1, YLL006W, P41800); Mitochondrial distribution and morphology protein 34 (MDM34, YGL219C, P53083); Phosphatidate cytidylyltransferase, mitochondrial (TAM41, YGR046W, P53230); Protein UPS1, mitochondrial (UPS1, YLR193C, Q05776); Lysophosphatidic acid:oleoyl-CoA acyltransferase 1 (LOA1, YPR139C, Q06508); Mitochondrial distribution and morphology protein 12 (MDM12, YOL009C, Q92328)

## Metabolites
Coenzyme A; Glycerol 3-phosphate; Pyrophosphate; LPA(16:0/0:0); Cytidine triphosphate; Palmityl-CoA; Dihydroxyacetone phosphate; Cytidine monophosphate; NADPH; NADP; hexadec-2-enoyl-CoA; palmitoyl-CoA; hydron; water; phosphate; PA(16:0/16:1(9Z)); CL(12:0/12:0/22:1(11Z)/24:0); 1-MLCL(0:0/16:0/16:0/16:0); 2-MLCL(16:0/16:0/16:0/0:0); CDP-DG(12:0/12:0); CDP-DG(16:0/16:0); PA(12:0/12:0); PG(12:0/12:0); Glycerone phosphate; PGP(12:0/12:0)

## Reactions of these enzymes among the pathway's metabolites
1. PA(12:0/12:0) + Hydrogen Ion + Cytidine triphosphate => Pyrophosphate + CDP-DG(12:0/12:0); enzyme: Phosphatidate cytidylyltransferase (CDS1), Phosphatidate cytidylyltransferase, mitochondrial (TAM41)
2. CDP-DG(12:0/12:0) + Glycerol 3-phosphate => PGP(12:0/12:0) + Hydrogen Ion + Cytidine monophosphate; enzyme: CDP-diacylglycerol--glycerol-3-phosphate 3-phosphatidyltransferase (PGS1)
3. PGP(12:0/12:0) + Water => Phosphate + PG(12:0/12:0); enzyme: Phosphatidylglycerophosphatase GEP4, mitochondrial (GEP4)
4. PG(12:0/12:0) + CDP-DG(16:0/16:0) => Cytidine monophosphate + Hydrogen Ion + CL(12:0/12:0/22:1(11Z)/24:0); enzyme: Cardiolipin synthase (CRD1)
5. CL(12:0/12:0/22:1(11Z)/24:0) => 1-MLCL(0:0/16:0/16:0/16:0); enzyme: Cld1p (N1P9W4)
6. 2-MLCL(16:0/16:0/16:0/0:0) => CL(12:0/12:0/22:1(11Z)/24:0); enzyme: Taz1p (N1NWI7)